One subsystem of Lactobacillus parabuchneri strain IPLA 11122 (Tjmoutinho/Lactobacillus), a genome-scale metabolic model of Lentilactobacillus parabuchneri: 15 reactions and 13 genes.
The model file names no subsystems; reactions are grouped by the subsystem or pathway that their identifiers have in BiGG, VMH, KEGG or MetaCyc, so a group may be only a fragment of its pathway.

reaction | equation | compartment | EC | gene rule | PMID
Methylthioadenosine methylthioribohydrolase | H2O + 5-Methylthioadenosine <=> Adenine + 5-Methylthio-D-ribose | cytosol | 3.2.2.16, 3.2.2.9 | 152331_._14_._peg_._2428 and 152331_._14_._peg_._2428 | -
S-Adenosyl-L-homocysteine homocysteinylribohydrolase | H2O + S-Adenosyl-homocysteine <=> Adenine + S-Ribosylhomocysteine | cytosol | 3.2.2.9 | 152331_._14_._peg_._2428 and 152331_._14_._peg_._2428 | -
Acetyl-CoA:L-homoserine O-acetyltransferase | Acetyl-CoA + L-Homoserine => CoA + O-Acetyl-L-homoserine | cytosol | 2.3.1.31 | 152331_._14_._peg_._1413 | -
O-acetyl-L-homoserine acetate-lyase (L-homocysteine forming) | H2S2O3 + O-Acetyl-L-homoserine + trdrd => Acetate + H+ + Sulfite + Homocysteine + trdox | cytosol | - | 152331_._14_._peg_._1411 | -
O-Acetyl-L-homoserine succinate-lyase (adding cysteine) | L-Cysteine + O-Acetyl-L-homoserine <=> Acetate + H+ + Cystathionine | cytosol | 2.5.1.48 | 152331_._14_._peg_._2344 | -
3-sulfolactate bisulfite-lyase | 3-Sulfolactate <=> Pyruvate + Sulfite | cytosol | 4.4.1.24 | 152331_._14_._peg_._626 | -
S-Adenosyl-L-methionine:L-homocysteine S-methyltransferase | S-Adenosyl-L-methionine + Homocysteine => S-Adenosyl-homocysteine + L-Methionine + H+ | cytosol | 2.1.1.10 | 152331_._14_._peg_._567 | -
5-Methyltetrahydropteroyltri-L-glutamate:L-homocysteine S-methyltransferase | Homocysteine + 5-Methyltetrahydropteroyltri-L-glutamate <=> L-Methionine + Tetrahydropteroyltri-L-glutamate | cytosol | 2.1.1.14 | 152331_._14_._peg_._1908 | -
ATP:L-methionine S-adenosyltransferase | H2O + ATP + L-Methionine => Phosphate + PPi + S-Adenosyl-L-methionine + H+ | cytosol | 2.5.1.6 | 152331_._14_._peg_._112 | -
2-keto-4-methylthiobutyrate transamination | L-Glutamate + 4-methylthio 2-oxobutyrate <=> 2-Oxoglutarate + L-Methionine | cytosol | 2.6.1.5, 2.6.1.57 | 152331_._14_._peg_._986 | -
O-acetyl-L-homoserine:hydrogen sulfide S-(3-amino-3-carboxypropyl)transferase | H2S + O-Acetyl-L-homoserine => Acetate + Homocysteine | cytosol | 2.5.1.49, 4.2.99.10 | 152331_._14_._peg_._1411 | -
3-Mercaptolactate:NAD+ oxidoreductase | NAD + 3-Mercaptolactate <=> NADH + H+ + Mercaptopyruvate | cytosol | 1.1.1.27 | 152331_._14_._peg_._705 or 152331_._14_._peg_._795 or 152331_._14_._peg_._798 | -
Succinyl-CoA:L-homoserine O-succinyltransferase | Succinyl-CoA + L-Homoserine => CoA + O-Succinyl-L-homoserine | cytosol | 2.3.1.46 | 152331_._14_._peg_._1410 | -
O4-succinyl-L-homoserine:hydrogen sulfide S-(3-amino-3-carboxypropyl)transferase | H2S + O-Succinyl-L-homoserine => Succinate + Homocysteine | cytosol | 2.5.1.-, 2.5.1.48 | 152331_._14_._peg_._1411 | -
O-Succinyl-L-homoserine succinate-lyase (deaminating; 2-oxobutanoate-forming) | H2O + O-Succinyl-L-homoserine => NH3 + Succinate + H+ + 2-Oxobutyrate | cytosol | 2.5.1.48, 4.3.1.- | 152331_._14_._peg_._2344 | -

Genes: 152331_._14_._peg_._2428, 152331_._14_._peg_._567, 152331_._14_._peg_._1411, 152331_._14_._peg_._1908, 152331_._14_._peg_._112, 152331_._14_._peg_._2344, 152331_._14_._peg_._1413, 152331_._14_._peg_._705, 152331_._14_._peg_._795, 152331_._14_._peg_._798, 152331_._14_._peg_._626, 152331_._14_._peg_._986, 152331_._14_._peg_._1410

Subsystem: Cysteine and methionine metabolism